AGORA2 Staphylococcus aureus subsp aureus 21259: Lysine metabolism
Organism: Staphylococcus aureus subsp aureus 21259
8 reactions and 10 genes.

reaction | equation | compartment | EC | gene rule | PMID
4HTHDS: 4-hydroxy-tetrahydrodipicolinate synthase | L-Aspartate 4-semialdehyde + Pyruvate ⇌ 4-hydroxy-tetrahydrodipicolinate + H2O + H+ | cytosol | - | 904744.3.753.peg | -
4HTHDR: 4-hydroxy-tetrahydrodipicolinate reductase | 4-hydroxy-tetrahydrodipicolinate + H+ + NADH ⇌ H2O + NAD+ + 2,3,4,5-Tetrahydrodipicolinate | cytosol | - | 904744.3.752.peg | -
26DAPLLATi: L,L-diaminopimelate aminotransferase (irreversible) | L-glutamate + H2O + H+ + 2,3,4,5-Tetrahydrodipicolinate → LL-2,6-Diaminoheptanedioate + 2-Oxoglutarate | cytosol | - | 904744.3.751.peg | -
DAPE: diaminopimelate epimerase | LL-2,6-Diaminoheptanedioate ⇌ meso-2,6-Diaminoheptanedioate | cytosol | 5.1.1.7 | SA21259_RS07365 | -
DAPDC: diaminopimelate decarboxylase | meso-2,6-Diaminoheptanedioate + H+ → CO2 + L-lysine | cytosol | 4.1.1.20 | 904744.3.1524_21.peg or 904744.3.814_21.peg | -
LYSDC: lysine decarboxylase | H+ + L-lysine → 1,5-Diaminopentane + CO2 | cytosol | 4.1.1.18 | SA21259_RS10885 | -
ACEDIPIT: Acetyl-L,L-diaminopimelate aminotransferase | 2-Oxoglutarate + N6-Acetyl-LL-2,6-diaminoheptanedioate ⇌ N Acetyl L 2 amino 6 oxopimelate + L-glutamate | cytosol | 2.6.1.- | 904744.3.1386.peg or 904744.3.750.peg | -
DAPDAi: N-acetyl-L,L-diaminopimelate deacetylase irreversible | H2O + N6-Acetyl-LL-2,6-diaminoheptanedioate → LL-2,6-Diaminoheptanedioate + Acetate | cytosol | - | 904744.3.749_18.peg | -